A KEGG organism pathway
Organism: Pyrococcus sp. NA2 (Prokaryotes > Archaea > Methanobacteriota > Pyrococcus)
Projected from a reference pathway through KEGG orthologs, so not all of it need apply to this organism.

Genes
* PNA2_0306: anthranilate synthase component I [K01657; EC 4.1.3.27]
* PNA2_0307: anthranilate synthase component II [K01658; EC 4.1.3.27]
* PNA2_0245: Riboflavin biosynthesis protein ribD (ribD) [K11752; EC 3.5.4.26, 1.1.1.193]
* PNA2_0001: hypothetical protein [K02035]
* PNA2_0484: extracellular solute-binding protein [K02035]
* PNA2_0672: dipeptide ABC transporter, dipeptide-binding protein [K02035]
* PNA2_1943: hypothetical protein [K02035]
* PNA2_1452: hypothetical protein [K02035]
* PNA2_0846: hypothetical protein [K02035]
* PNA2_1903: hypothetical protein [K02035]
* PNA2_0002: dipeptide transport system permease protein [K02033]
* PNA2_0414: hypothetical protein [K02033]
* PNA2_0483: binding-protein-dependent transport systems inner membrane component [K02033]
* PNA2_0847: oligopeptide transport system permease protein appB [K02033]
* PNA2_0673: dipeptide ABC transporter, dipeptide-binding protein [K02033]
* PNA2_0003: dipeptide ABC transporter, permease protein [K02034]
* PNA2_0415: hypothetical protein [K02034]
* PNA2_0482: binding-protein-dependent transport systems inner membrane component [K02034]
* PNA2_0674: dipeptide ABC transporter, dipeptide-binding protein [K02034]
* PNA2_0848: oligopeptide transport system permease protein appC [K02034]
* PNA2_0481: dipeptide ABC transporter, dipeptide-binding protein [K02031]
* PNA2_0675: dipeptide ABC transporter, dipeptide-binding protein [K02031]
* PNA2_0849: oligopeptide transport atp-binding protein [K02031]
* PNA2_0004: dipeptide transport ATP-binding protein dppD [K02031]
* PNA2_0005: dipeptide ABC transporter, ATP-binding protein [K02032]
* PNA2_0676: dipeptide ABC transporter, dipeptide-binding protein [K02032]
* PNA2_0850: oligopeptide transport ATP-binding protein appF [K02032]
* PNA2_0358: preprotein translocase subunit SecY [K03076]
* PNA2_0258: signal recognition particle protein [K03110]
* PNA2_0288: signal recognition particle protein Srp54 [K03106; EC 3.6.5.4]

Name of this pathway: Quorum sensing - Pyrococcus sp. NA2
KEGG pathway pyn02024
Class: Cellular Processes > Cellular community - prokaryotes
